Pentose and glucuronate interconversions in an organism or community that the file does not name
Subsystem of 1496.6002.PATRIC.KEGGprot.bhi (csbl/cdifficile_diet_interactions), a genome-scale metabolic model of an organism or community that the file does not name. It holds 8 reactions and 16 genes.
The model file names no subsystems; reactions are grouped by the subsystem or pathway that their identifiers have in BiGG, VMH, KEGG or MetaCyc, so a group may be only a fragment of its pathway.
The model names genes by KEGG entries, such as cdf:CD630_04900. These are probably homologs, not this organism's own genes.

1. 2,3-cis-polyol(DPN) dehydrogenase (C3-5), EC 1.1.1.9
   Xylitol + NAD <-> D-Lyxulose + NADH + H+  (cytosol)
   Genes: cdf:CD630_04900 or cdf:CD630_23230 or cdc:CD196_2134 or cdf:CD630_23240

2. D-xylose aldose-ketose-isomerase, EC 5.3.1.5
   alpha-D-Xylose <-> D-Lyxulose  (cytosol)
   Genes: cdf:CD630_30640

3. Xylulokinase, EC 2.7.1.17
   ATP + D-Lyxulose <-> ADP + H+ + D-Xylulose5-phosphate  (cytosol)
   Genes: cdf:CD630_30650

4. L-ribulose-5-phosphate 4-epimerase, EC 5.1.3.4
   L-ribulose-5-phosphate <-> D-Xylulose5-phosphate  (cytosol)
   Genes: cdf:CD630_22780

5. D-Altronate Hydro-Lyase (2-Dehydro-3-Deoxy-D-Gluconate-Forming), EC 4.2.1.7
   D-Altronate -> 2-keto-3-deoxygluconate + H2O  (cytosol)
   Genes: cdf:CD630_30020 or cdf:CD630_28710 or cdf:CD630_28720 or cdf:CD630_30030

6. GALU, EC 2.7.7.9
   UTP + Glucose-1-phosphate <-> PPi + UDP-glucose  (cytosol)
   Genes: cdf:CD630_34880 or cdf:CD630_27150

7. 2-Dehydro-3-Deoxy-D-Pentonate Glycolaldehyde-Lyase (Pyruvate-Forming), EC 4.1.2.28
   2-Dehydro-3-deoxy-D-xylonate <-> Glycolaldehyde + Pyruvate  (cytosol)
   Genes: cdf:CD630_30000 or lrs:PX52LOC_00995

8. 2,5-dioxopentanoate:NADP+ 5-oxidoreductase, EC 1.2.1.26, 1.2.1.3
   2,5-Dioxopentanoate + H2O + NADP <-> NADPH + 2-Oxoglutarate + 2 H+  (cytosol)
   Genes: cdf:CD630_22060